Pathway: Glycerophospholipid metabolism - Cobetia sp. 4B
KEGG pathway cobb00564
Organism: Cobetia sp. 4B (Prokaryotes > Bacteria > other Gammaproteobacteria > Cobetia)
Genes are placed on KEGG's reference pathway by orthology. The organism may not use every step.
Class: Metabolism > Lipid metabolism

Phosphatidylcholine (PC) biosynthesis, PE => PC (module M00091, complete in this genome):
1) Phosphatidylethanolamine => Phosphatidyl-N-methylethanolamine. S-Adenosyl-L-methionine + Phosphatidylethanolamine <=> S-Adenosyl-L-homocysteine + Phosphatidyl-N-methylethanolamine (R02056, EC 2.1.1.17). Catalysed by phosphatidylethanolamine/phosphatidyl-N-methylethanolamine N-methyltransferase: H2O77_15135.
2) Phosphatidyl-N-methylethanolamine => Phosphatidyl-N-dimethylethanolamine. S-Adenosyl-L-methionine + Phosphatidyl-N-methylethanolamine <=> S-Adenosyl-L-homocysteine + Phosphatidyl-N-dimethylethanolamine (R03424, EC 2.1.1.71). Catalysed by phosphatidylethanolamine/phosphatidyl-N-methylethanolamine N-methyltransferase: H2O77_15135.
3) Phosphatidyl-N-dimethylethanolamine => Phosphatidylcholine. S-Adenosyl-L-methionine + Phosphatidyl-N-dimethylethanolamine <=> S-Adenosyl-L-homocysteine + Phosphatidylcholine (R01320, EC 2.1.1.71). Catalysed by phosphatidylethanolamine/phosphatidyl-N-methylethanolamine N-methyltransferase: H2O77_15135.

Phosphatidylethanolamine (PE) biosynthesis, PA => PS => PE (module M00093, complete in this genome):
1) Phosphatidate => CDP-diacylglycerol. CTP + Phosphatidate <=> Diphosphate + CDP-diacylglycerol (R01799, EC 2.7.7.41). Catalysed by phosphatidate cytidylyltransferase: H2O77_15965.
2) CDP-diacylglycerol => Phosphatidylserine. CDP-diacylglycerol + L-Serine <=> CMP + Phosphatidylserine (R01800, EC 2.7.8.8). Catalysed by CDP-diacylglycerol---serine O-phosphatidyltransferase: pssA (H2O77_16535).
3) Phosphatidylserine => Phosphatidylethanolamine. Phosphatidylserine <=> Phosphatidylethanolamine + CO2 (R02055, EC 4.1.1.65). Catalysed by phosphatidylserine decarboxylase: psd (H2O77_05535).

Further reactions:
* 1,2-Diacyl-sn-glycerol => Phosphatidate. ATP + 1,2-Diacyl-sn-glycerol <=> ADP + Phosphatidate (R02240, EC 2.7.1.107). Catalysed by diacylglycerol kinase (ATP): H2O77_15500.
* Phosphatidylcholine => 1-Acyl-sn-glycero-3-phosphocholine. Phosphatidylcholine + H2O <=> 1-Acyl-sn-glycero-3-phosphocholine + Fatty acid (R01315, EC 3.1.1.4). Catalysed by phospholipase A1/A2: H2O77_14175.
* Phosphatidylcholine => 2-Acyl-sn-glycero-3-phosphocholine. Phosphatidylcholine + H2O <=> 2-Acyl-sn-glycero-3-phosphocholine + Fatty acid (R01316, EC 3.1.1.32). Catalysed by phospholipase A1/A2: H2O77_14175.
* sn-Glycero-3-phosphocholine => sn-Glycerol 3-phosphate + Choline. sn-Glycero-3-phosphocholine + H2O <=> Choline + sn-Glycerol 3-phosphate (R01030, EC 3.1.4.46). Catalysed by glycerophosphoryl diester phosphodiesterase: H2O77_03110.
* sn-Glycerol 3-phosphate <=> Glycerone phosphate. sn-Glycerol 3-phosphate + NAD+ <=> Glycerone phosphate + NADH + H+ (R00842, EC 1.1.1.94). Catalysed by glycerol-3-phosphate dehydrogenase (NAD(P)+): H2O77_04960.
* 1-Acyl-sn-glycerol 3-phosphate => Phosphatidate. Phosphatidate + CoA <=> 1-Acyl-sn-glycerol 3-phosphate + Acyl-CoA (R02241, EC 2.3.1.51). Catalysed by 1-acyl-sn-glycerol-3-phosphate acyltransferase: H2O77_16825.
* sn-Glycerol 3-phosphate <=> Glycerone phosphate. sn-Glycerol 3-phosphate + NADP+ <=> Glycerone phosphate + NADPH + H+ (R00844, EC 1.1.1.94). Catalysed by glycerol-3-phosphate dehydrogenase (NAD(P)+): H2O77_04960.
* sn-Glycerol 3-phosphate <=> Glycerone phosphate. sn-Glycerol 3-phosphate + FAD <=> Glycerone phosphate + FADH2 (R00848, EC 1.1.5.3). Catalysed by glycerol-3-phosphate dehydrogenase: glpD (H2O77_12380).
* sn-Glycerol 3-phosphate => 1-Acyl-sn-glycerol 3-phosphate. sn-Glycerol 3-phosphate + Acyl-CoA <=> 1-Acyl-sn-glycerol 3-phosphate + CoA (R00851, EC 2.3.1.15). Catalysed by glycerol-3-phosphate O-acyltransferase: plsB (H2O77_15085).
* sn-Glycerol 3-phosphate => 1-Acyl-sn-glycerol 3-phosphate. Acyl phosphate + sn-Glycerol 3-phosphate <=> 1-Acyl-sn-glycerol 3-phosphate + Orthophosphate (R12241, EC 2.3.1.275). Catalysed by acyl phosphate:glycerol-3-phosphate acyltransferase: H2O77_15420.
* Phosphatidylserine => 2-Acyl-sn-glycero-3-phosphoserine. Phosphatidylserine + H2O <=> 2-Acyl-sn-glycero-3-phosphoserine + Fatty acid (R04034, EC 3.1.1.32). Catalysed by phospholipase A1/A2: H2O77_14175.
* Ethanolamine <=> Acetaldehyde. Ethanolamine <=> Acetaldehyde + Ammonia (R00749, EC 4.3.1.7). Catalysed by ethanolamine ammonia-lyase large subunit: H2O77_11715.
* Phosphatidylethanolamine => 1-Acyl-sn-glycero-3-phosphoethanolamine. Phosphatidylethanolamine + H2O <=> 1-Acyl-sn-glycero-3-phosphoethanolamine + Fatty acid (R02053, EC 3.1.1.4). Catalysed by phospholipase A1/A2: H2O77_14175.
* sn-Glycero-3-phosphoethanolamine => Ethanolamine + sn-Glycerol 3-phosphate. sn-Glycero-3-phosphoethanolamine + H2O <=> Ethanolamine + sn-Glycerol 3-phosphate (R01470, EC 3.1.4.46). Catalysed by glycerophosphoryl diester phosphodiesterase: H2O77_03110.
* Phosphatidylethanolamine => 2-Acyl-sn-glycero-3-phosphoethanolamine. Phosphatidylethanolamine + H2O <=> 2-Acyl-sn-glycero-3-phosphoethanolamine + Fatty acid (R02054, EC 3.1.1.32). Catalysed by phospholipase A1/A2: H2O77_14175.
* CDP-diacylglycerol => Phosphatidylglycerophosphate. CDP-diacylglycerol + sn-Glycerol 3-phosphate <=> CMP + Phosphatidylglycerophosphate (R01801, EC 2.7.8.5). Catalysed by CDP-diacylglycerol---glycerol-3-phosphate 3-phosphatidyltransferase: pgsA (H2O77_13135).
* Phosphatidylglycerophosphate => Phosphatidylglycerol. Phosphatidylglycerophosphate + H2O <=> Phosphatidylglycerol + Orthophosphate (R02029, EC 3.1.3.27). Catalysed by phosphatidylglycerophosphatase A: H2O77_13235.
* Phosphatidylglycerol => Cardiolipin. 2 Phosphatidylglycerol <=> Cardiolipin + Glycerol (R07390, EC 2.7.8.-). Catalysed by cardiolipin synthase A/B: cls (H2O77_09955).

Modules complete in this genome:
* Phosphatidylcholine (PC) biosynthesis, PE => PC (M00091)
* Phosphatidylethanolamine (PE) biosynthesis, PA => PS => PE (M00093)
